One subsystem of KBase model GCF_000016825.1, a genome-scale metabolic model of Limosilactobacillus reuteri subsp. reuteri JCM 1112 = DSM 20016: 13 reactions and 23 genes.
The model file names no subsystems; reactions are grouped by the subsystem or pathway that their identifiers have in BiGG, VMH, KEGG or MetaCyc, so a group may be only a fragment of its pathway.

1. ATP:oxaloacetate carboxy-lyase (transphosphorylating;phosphoenolpyruvate-forming), EC 4.1.1.49
   ATP + Oxaloacetate -> ADP + CO2 + Phosphoenolpyruvate  (cytosol)
   Genes: LREU_RS06865

2. ATP:pyruvate 2-O-phosphotransferase, EC 2.7.1.40
   ATP + Pyruvate <-> ADP + Phosphoenolpyruvate + H+  (cytosol)
   Genes: LREU_RS04025

3. (S)-Lactate:NAD+ oxidoreductase, EC 1.1.1.27
   NAD + L-Lactate <-> NADH + Pyruvate + H+  (cytosol)
   Genes: LREU_RS00995 and LREU_RS03845 and LREU_RS04775 and LREU_RS07335 and LREU_RS09895 and LREU_RS06655

4. pyruvate:thiamin diphosphate acetaldehydetransferase (decarboxylating), EC 1.2.4.1, 2.2.1.6, 4.1.1.1
   Pyruvate + TPP + H+ -> CO2 + 2-Hydroxyethyl-ThPP  (cytosol)
   Genes: LREU_RS00665 or (LREU_RS03415 and LREU_RS03410)

5. 2-(alpha-Hydroxyethyl)thiamine diphosphate:lipoamide, EC 1.2.4.1
   Lipoamide + 2-Hydroxyethyl-ThPP <-> TPP + S-Acetyldihydrolipoamide  (cytosol)
   Genes: LREU_RS03415 and LREU_RS03410

6. acetyl-CoA:enzyme N6-(dihydrolipoyl)lysine S-acetyltransferase, EC 2.3.1.12
   Acetyl-CoA + Dihydrolipoamide <-> CoA + S-Acetyldihydrolipoamide  (cytosol)
   Genes: LREU_RS03420

7. D-glyceraldehyde-3-phosphate aldose-ketose-isomerase, EC 5.3.1.1
   Glyceraldehyde3-phosphate <-> Glycerone-phosphate  (cytosol)
   Genes: LREU_RS01215 and LREU_RS00875

8. 2-Phospho-D-glycerate 2,3-phosphomutase, EC 5.4.2.1, 5.4.2.11, 5.4.2.12
   2-Phospho-D-glycerate <-> 3-Phosphoglycerate  (cytosol)
   Genes: LREU_RS01530 and LREU_RS00735

9. Ethanol:NAD+ oxidoreductase, EC 1.1.1.1, 1.1.1.71
   NAD + Ethanol <-> NADH + H+ + Acetaldehyde  (cytosol)
   Genes: LREU_RS08320 and LREU_RS07840 and LREU_RS08065 and LREU_RS01680

10. alpha-D-Glucose 6-phosphate ketol-isomerase, EC 5.1.3.15, 5.3.1.9
   D-glucose-6-phosphate <-> beta-D-Glucose 6-phosphate  (cytosol)
   Genes: LREU_RS02185

11. beta-D-Glucose 6-phosphate ketol-isomerase, EC 5.3.1.9
   beta-D-Glucose 6-phosphate <-> D-fructose-6-phosphate  (cytosol)
   Genes: LREU_RS02185

12. ATP:beta-D-glucose 6-phosphotransferase, EC 2.7.1.1, 2.7.1.2
   ATP + beta-D-Glucose <-> ADP + H+ + beta-D-Glucose 6-phosphate  (cytosol)
   Genes: LREU_RS06325

13. D-glucose 1-epimerase, EC 5.1.3.3
   D-Glucose <-> beta-D-Glucose  (cytosol)
   Genes: LREU_RS08080

Subsystem: Glycolysis / Gluconeogenesis